Thermotoga_maritima_MSB8_GCF_000008545.1 (wupeng1998/PEAR): Transport, Inner Membrane
Organism: Thermotoga maritima MSB8
70 reactions and 28 genes.
The model file names no subsystems; reactions are grouped by the subsystem or pathway that their identifiers have in BiGG, VMH, KEGG or MetaCyc, so a group may be only a fragment of its pathway.

reaction | equation | compartment | EC | gene rule | PMID
14GLUCANabcpp: 1,4-alpha-D-glucan transport via ABC system (periplasm) | 1,4-alpha-D-glucan [periplasm] + ATP [cytosol] + H2O [cytosol] → 1,4-alpha-D-glucan [cytosol] + ADP [cytosol] + H+ [cytosol] + Phosphate [cytosol] | several | 7.5.2.- | WP_004083278.1 | -
ADEt2rpp: Adenine transport via proton symport (reversible) (periplasm) | Adenine [periplasm] + H+ [periplasm] ⇌ Adenine [cytosol] + H+ [cytosol] | several | - | WP_004081255.1 | -
CGLYabcpp: L-Cysteinylglycine (Cys-Gly) transport via ABC system (periplasm) | ATP [cytosol] + Cys Gly [periplasm] + H2O [cytosol] → ADP [cytosol] + Cys Gly [cytosol] + H+ [cytosol] + Phosphate [cytosol] | several | - | WP_004080232.1 or WP_004082546.1 or WP_041426669.1 or WP_004082545.1 | -
CRNDabcpp: D-carnitine transport via ABC system (periplasm) | ATP [cytosol] + D-Carnitine [periplasm] + H2O [cytosol] → ADP [cytosol] + D-Carnitine [cytosol] + H+ [cytosol] + Phosphate [cytosol] | several | 7.6.2.9 | WP_004083143.1 | -
CTBTabcpp: Crotonobetaine transport via ABC system (periplasm) | ATP [cytosol] + Crotonobetaine [periplasm] + H2O [cytosol] → ADP [cytosol] + Crotonobetaine [cytosol] + H+ [cytosol] + Phosphate [cytosol] | several | 7.6.2.9 | WP_004083143.1 | -
G3PIabcpp: Sn-glycerol-3-phosphoethanolamine transport via ABC system (periplasm) | ATP [cytosol] + Sn-Glycero-3-phospho-1-inositol [periplasm] + H2O [cytosol] → ADP [cytosol] + Sn-Glycero-3-phospho-1-inositol [cytosol] + H+ [cytosol] + Phosphate [cytosol] | several | 7.6.2.10 | WP_004083278.1 | -
G3PSabcpp: Sn-glycerol-3-phosphoserine transport via ABC system (periplasm) | ATP [cytosol] + Glycerophosphoserine [periplasm] + H2O [cytosol] → ADP [cytosol] + Glycerophosphoserine [cytosol] + H+ [cytosol] + Phosphate [cytosol] | several | 7.6.2.10 | WP_004083278.1 | -
GALabcpp: D-galactose transport via ABC system (periplasm) | ATP [cytosol] + D-Galactose [periplasm] + H2O [cytosol] → ADP [cytosol] + D-Galactose [cytosol] + H+ [cytosol] + Phosphate [cytosol] | several | 3.6.3.17, 7.5.2.11, 7.5.2.9 | WP_004082693.1 or WP_004080607.1 | -
GTHRDabc2pp: Glutathione export via ABC system (cytoplasm to periplasm) | ATP [cytosol] + Reduced glutathione [cytosol] + H2O [cytosol] → ADP [cytosol] + Reduced glutathione [periplasm] + H+ [cytosol] + Phosphate [cytosol] | several | - | WP_004081444.1 or WP_010865273.1 or WP_004081448.1 or WP_004082545.1 | -
H2tpp: Hydrogen transport diffusion (periplasm) | Hydrogen [periplasm] ⇌ Hydrogen [cytosol] | several | - | WP_004082918.1 or WP_004082449.1 | -
MALTTTRabcpp: Maltotetraose transport via ABC system (periplasm) | ATP [cytosol] + H2O [cytosol] + Maltotetraose [periplasm] → ADP [cytosol] + H+ [cytosol] + Maltotetraose [cytosol] + Phosphate [cytosol] | several | 7.5.2.- | WP_004083278.1 | -
MALTabcpp: Maltose transport via ABC system (periplasm) | ATP [cytosol] + H2O [cytosol] + Maltose [periplasm] → ADP [cytosol] + H+ [cytosol] + Maltose [cytosol] + Phosphate [cytosol] | several | 3.6.3.19, 7.5.2.- | WP_004083278.1 | -
METDabcpp: D-methionine transport via ABC system (periplasm) | ATP [cytosol] + H2O [cytosol] + D-Methionine [periplasm] → ADP [cytosol] + H+ [cytosol] + D-Methionine [cytosol] + Phosphate [cytosol] | several | - | WP_004083143.1 | -
PA141abcpp: Phosphatidate transport via ABC system (n-C14:1, periplasm) | ATP [cytosol] + H2O [cytosol] + 1,2-ditetradec-7-enoyl-sn-glycerol 3-phosphate [cytosol] → ADP [cytosol] + H+ [cytosol] + 1,2-ditetradec-7-enoyl-sn-glycerol 3-phosphate [periplasm] + Phosphate [cytosol] | several | 7.5.2.6 | WP_010865314.1 | -
PA161abcpp: Phosphatidate transport via ABC system (n-C16:1, periplasm) | ATP [cytosol] + H2O [cytosol] + 1,2-dihexadec-9-enoyl-sn-glycerol 3-phosphate [cytosol] → ADP [cytosol] + H+ [cytosol] + 1,2-dihexadec-9-enoyl-sn-glycerol 3-phosphate [periplasm] + Phosphate [cytosol] | several | 7.5.2.6 | WP_010865314.1 | -
PE141abcpp: Phosphatidylethanolamine transport via ABC system (n-C14:1, periplasm) | ATP [cytosol] + H2O [cytosol] + Phosphatidylethanolamine (ditetradec-7-enoyl, n-C14:1) [cytosol] → ADP [cytosol] + H+ [cytosol] + Phosphatidylethanolamine (ditetradec-7-enoyl, n-C14:1) [periplasm] + Phosphate [cytosol] | several | 7.5.2.6 | WP_010865314.1 | -
PE160abcpp: Phosphatidylethanolamine transport via ABC system (n-C16:0, periplasm) | ATP [cytosol] + H2O [cytosol] + Phosphatidylethanolamine (dihexadecanoyl, n-C16:0) [cytosol] → ADP [cytosol] + H+ [cytosol] + Phosphatidylethanolamine (dihexadecanoyl, n-C16:0) [periplasm] + Phosphate [cytosol] | several | 7.5.2.6 | WP_010865314.1 | -
PE161abcpp: Phosphatidylethanolamine transport via ABC system (n-C16:1, periplasm) | ATP [cytosol] + H2O [cytosol] + Phosphatidylethanolamine (dihexadec-9enoyl, n-C16:1) [cytosol] → ADP [cytosol] + H+ [cytosol] + Phosphatidylethanolamine (dihexadec-9enoyl, n-C16:1) [periplasm] + Phosphate [cytosol] | several | 7.5.2.6 | WP_010865314.1 | -
PG120abcpp: Phosphatidylglycerol transport via ABC system (n-C12:0, periplasm) | ATP [cytosol] + H2O [cytosol] + Phosphatidylglycerol (didodecanoyl, n-C12:0) [cytosol] → ADP [cytosol] + H+ [cytosol] + Phosphatidylglycerol (didodecanoyl, n-C12:0) [periplasm] + Phosphate [cytosol] | several | 7.5.2.6 | WP_010865314.1 | -
PG140abcpp: Phosphatidylglycerol transport via ABC system (n-C14:0, periplasm) | ATP [cytosol] + H2O [cytosol] + Phosphatidylglycerol (ditetradecanoyl, n-C14:0) [cytosol] → ADP [cytosol] + H+ [cytosol] + Phosphatidylglycerol (ditetradecanoyl, n-C14:0) [periplasm] + Phosphate [cytosol] | several | 7.5.2.6 | WP_010865314.1 | -
PG161abcpp: Phosphatidylglycerol transport via ABC system (n-C16:1, periplasm) | ATP [cytosol] + H2O [cytosol] + Phosphatidylglycerol (dihexadec-9-enoyl, n-C16:1) [cytosol] → ADP [cytosol] + H+ [cytosol] + Phosphatidylglycerol (dihexadec-9-enoyl, n-C16:1) [periplasm] + Phosphate [cytosol] | several | 7.5.2.6 | WP_010865314.1 | -
PG181abcpp: Phosphatidylglycerol transport via ABC system (n-C18:1, periplasm) | ATP [cytosol] + H2O [cytosol] + Phosphatidylglycerol (dioctadec-11-enoyl, n-C18:1) [cytosol] → ADP [cytosol] + H+ [cytosol] + Phosphatidylglycerol (dioctadec-11-enoyl, n-C18:1) [periplasm] + Phosphate [cytosol] | several | 7.5.2.6 | WP_010865314.1 | -
PGP160abcpp: Phosphatidylglycerophosphate transport via ABC system (n-C16:0, periplasm) | ATP [cytosol] + H2O [cytosol] + Phosphatidylglycerophosphate (dihexadecanoyl, n-C16:0) [cytosol] → ADP [cytosol] + H+ [cytosol] + Phosphatidylglycerophosphate (dihexadecanoyl, n-C16:0) [periplasm] + Phosphate [cytosol] | several | 7.5.2.6 | WP_010865314.1 | -
PGP161abcpp: Phosphatidylglycerophosphate transport via ABC system (n-C16:1, periplasm) | ATP [cytosol] + H2O [cytosol] + Phosphatidylglycerophosphate (dihexadec-9-enoyl, n-C16:1) [cytosol] → ADP [cytosol] + H+ [cytosol] + Phosphatidylglycerophosphate (dihexadec-9-enoyl, n-C16:1) [periplasm] + Phosphate [cytosol] | several | 7.5.2.6 | WP_010865314.1 | -
PGP180abcpp: Phosphatidylglycerophosphate transport via ABC system (n-C18:0, periplasm) | ATP [cytosol] + H2O [cytosol] + Phosphatidylglycerophosphate (dioctadecanoyl, n-C18:0) [cytosol] → ADP [cytosol] + H+ [cytosol] + Phosphatidylglycerophosphate (dioctadecanoyl, n-C18:0) [periplasm] + Phosphate [cytosol] | several | 7.5.2.6 | WP_010865314.1 | -
PGP181abcpp: Phosphatidylglycerophosphate transport via ABC system (n-C18:1, periplasm) | ATP [cytosol] + H2O [cytosol] + Phosphatidylglycerophosphate (dioctadec-11-enoyl, n-C18:1) [cytosol] → ADP [cytosol] + H+ [cytosol] + Phosphatidylglycerophosphate (dioctadec-11-enoyl, n-C18:1) [periplasm] + Phosphate [cytosol] | several | 7.5.2.6 | WP_010865314.1 | -
PROGLYabcpp: L-Prolinylglycine (Pro-Gly) transport via ABC system (periplasm) | ATP [cytosol] + H2O [cytosol] + L-Prolinylglycine [periplasm] → ADP [cytosol] + H+ [cytosol] + Phosphate [cytosol] + L-Prolinylglycine [cytosol] | several | - | WP_004080232.1 or WP_004082546.1 or WP_041426669.1 or WP_004082545.1 | -
PTRCabcpp: Putrescine transport via ABC system (periplasm) | ATP [cytosol] + H2O [cytosol] + Putrescine [periplasm] → ADP [cytosol] + H+ [cytosol] + Phosphate [cytosol] + Putrescine [cytosol] | several | 3.6.3.31, 7.6.2.11, 7.6.2.16 | WP_004081574.1 or WP_004081576.1 | -
RIBabcpp: D-ribose transport via ABC system (periplasm) | ATP [cytosol] + H2O [cytosol] + D-Ribose [periplasm] → ADP [cytosol] + H+ [cytosol] + Phosphate [cytosol] + D-Ribose [cytosol] | several | 3.6.3.17, 5.4.99.62, 7.5.2.7, 7.5.2.8, 7.5.2.9 | WP_004082684.1 or WP_004082693.1 or WP_004080607.1 | -
XANtpp: Xanthine reversible transport (periplasm) | Xanthine [periplasm] ⇌ Xanthine [cytosol] | several | - | WP_004080841.1 | -
XYLabcpp: D-xylose transport via ABC system (periplasm) | ATP [cytosol] + H2O [cytosol] + D-Xylose [periplasm] → ADP [cytosol] + H+ [cytosol] + Phosphate [cytosol] + D-Xylose [cytosol] | several | 7.5.2.10 | WP_004080606.1 or WP_004082693.1 | -
PPA_1pp: Inorganic diphosphatase (one proton translocation) (periplasm) | H2O [cytosol] + Diphosphate [cytosol] → H+ [periplasm] + 2 Phosphate [cytosol] | several | 3.6.1.1 | WP_004080649.1 or WP_004082178.1 or WP_004082809.1 or WP_238581565.1 | -
DALAabcpp: D-alanine transport via ABC peptide transporter | D-Alanine [periplasm] + ATP [cytosol] + H2O [cytosol] → ADP [cytosol] + D-Alanine [cytosol] + H+ [cytosol] + Phosphate [cytosol] | several | - | WP_004080269.1 or WP_004080271.1 or WP_004080267.1 | -
ALAALAabcpp: D-alanyl-D-alanine (DalaDala) transport via ABC system (periplasm) | D-Alanyl-D-alanine [periplasm] + ATP [cytosol] + H2O [cytosol] → ADP [cytosol] + D-Alanyl-D-alanine [cytosol] + H+ [cytosol] + Phosphate [cytosol] | several | - | WP_004080424.1 or WP_004082545.1 or WP_004082546.1 or WP_004080232.1 or WP_041426669.1 | -
G3PCabcpp: Sn-glycerol-3-phosphocholine transport via ABC system (periplasm) | ATP [cytosol] + Sn-Glycero-3-phosphocholine [periplasm] + H2O [cytosol] → ADP [cytosol] + Sn-Glycero-3-phosphocholine [cytosol] + H+ [cytosol] + Phosphate [cytosol] | several | 7.6.2.10 | WP_004083278.1 | -
G3PEabcpp: Sn-glycerol-3-phosphoethanolamine transport via ABC system (periplasm) | ATP [cytosol] + Sn-Glycero-3-phosphoethanolamine [periplasm] + H2O [cytosol] → ADP [cytosol] + Sn-Glycero-3-phosphoethanolamine [cytosol] + H+ [cytosol] + Phosphate [cytosol] | several | 7.6.2.10 | WP_004083278.1 | -
G3PGabcpp: Sn-glycerol-3-phosphoglycerol transport via ABC system (periplasm) | ATP [cytosol] + Glycerophosphoglycerol [periplasm] + H2O [cytosol] → ADP [cytosol] + Glycerophosphoglycerol [cytosol] + H+ [cytosol] + Phosphate [cytosol] | several | 7.6.2.10 | WP_004083278.1 | -
GLCabcpp: D-glucose transport via ABC system (periplasm) | ATP [cytosol] + D-Glucose [periplasm] + H2O [cytosol] → ADP [cytosol] + D-Glucose [cytosol] + H+ [cytosol] + Phosphate [cytosol] | several | 3.6.3.17, 7.5.2.11 | WP_004083278.1 | -
GLYC2Pabcpp: Sn-Glycerol 2-phosphate transport via ABC system (periplasm) | ATP [cytosol] + Glycerol 2-phosphate [periplasm] + H2O [cytosol] → ADP [cytosol] + Glycerol 2-phosphate [cytosol] + H+ [cytosol] + Phosphate [cytosol] | several | 7.6.2.10 | WP_004083278.1 | -
GLYC3Pabcpp: Sn-Glycerol 3-phosphate transport via ABC system (periplasm) | ATP [cytosol] + Glycerol 3-phosphate [periplasm] + H2O [cytosol] → ADP [cytosol] + Glycerol 3-phosphate [cytosol] + H+ [cytosol] + Phosphate [cytosol] | several | 3.6.3.20, 7.6.2.10 | WP_004083278.1 | -
K2L4Aabcpp: KDO(2)-lipid IV A transport via ABC system (periplasm) | ATP [cytosol] + H2O [cytosol] + KDO(2)-lipid IV(A) [cytosol] → ADP [cytosol] + H+ [cytosol] + KDO(2)-lipid IV(A) [periplasm] + Phosphate [cytosol] | several | 7.5.2.6 | WP_010865314.1 | -
MALTHXabcpp: Maltohexaose transport via ABC system (periplasm) | ATP [cytosol] + H2O [cytosol] + Maltohexaose [periplasm] → ADP [cytosol] + H+ [cytosol] + Maltohexaose [cytosol] + Phosphate [cytosol] | several | 7.5.2.- | WP_004083278.1 | -
MALTPTabcpp: Maltopentaose transport via ABC system (periplasm) | ATP [cytosol] + H2O [cytosol] + Maltopentaose [periplasm] → ADP [cytosol] + H+ [cytosol] + Maltopentaose [cytosol] + Phosphate [cytosol] | several | 7.5.2.- | WP_004083278.1 | -
MALTTRabcpp: Maltotriose transport via ABC system (periplasm) | ATP [cytosol] + H2O [cytosol] + Maltotriose [periplasm] → ADP [cytosol] + H+ [cytosol] + Maltotriose [cytosol] + Phosphate [cytosol] | several | 7.5.2.- | WP_004083278.1 | -
PA120abcpp: Phosphatidate transport via ABC system (n-C12:0, periplasm) | ATP [cytosol] + H2O [cytosol] + 1,2-didodecanoyl-sn-glycerol 3-phosphate [cytosol] → ADP [cytosol] + H+ [cytosol] + 1,2-didodecanoyl-sn-glycerol 3-phosphate [periplasm] + Phosphate [cytosol] | several | 7.5.2.6 | WP_010865314.1 | -
PA140abcpp: Phosphatidate transport via ABC system (n-C14:0, periplasm) | ATP [cytosol] + H2O [cytosol] + 1,2-ditetradecanoyl-sn-glycerol 3-phosphate [cytosol] → ADP [cytosol] + H+ [cytosol] + 1,2-ditetradecanoyl-sn-glycerol 3-phosphate [periplasm] + Phosphate [cytosol] | several | 7.5.2.6 | WP_010865314.1 | -
PA160abcpp: Phosphatidate transport via ABC system (n-C16:0, periplasm) | ATP [cytosol] + H2O [cytosol] + 1,2-dihexadecanoyl-sn-glycerol 3-phosphate [cytosol] → ADP [cytosol] + H+ [cytosol] + 1,2-dihexadecanoyl-sn-glycerol 3-phosphate [periplasm] + Phosphate [cytosol] | several | 7.5.2.6 | WP_010865314.1 | -
PA180abcpp: Phosphatidate transport via ABC system (n-C18:0, periplasm) | ATP [cytosol] + H2O [cytosol] + 1,2-dioctadecanoyl-sn-glycerol 3-phosphate [cytosol] → ADP [cytosol] + H+ [cytosol] + 1,2-dioctadecanoyl-sn-glycerol 3-phosphate [periplasm] + Phosphate [cytosol] | several | 7.5.2.6 | WP_010865314.1 | -
PA181abcpp: Phosphatidate transport via ABC system (n-C18:1, periplasm) | ATP [cytosol] + H2O [cytosol] + 1,2-dioctadec-11-enoyl-sn-glycerol 3-phosphate [cytosol] → ADP [cytosol] + H+ [cytosol] + 1,2-dioctadec-11-enoyl-sn-glycerol 3-phosphate [periplasm] + Phosphate [cytosol] | several | 7.5.2.6 | WP_010865314.1 | -
PE120abcpp: Phosphatidylethanolamine transport via ABC system (n-C12:0, periplasm) | ATP [cytosol] + H2O [cytosol] + Phosphatidylethanolamine (didodecanoyl, n-C12:0) [cytosol] → ADP [cytosol] + H+ [cytosol] + Phosphatidylethanolamine (didodecanoyl, n-C12:0) [periplasm] + Phosphate [cytosol] | several | 7.5.2.6 | WP_010865314.1 | -
PE140abcpp: Phosphatidylethanolamine transport via ABC system (n-C14:0, periplasm) | ATP [cytosol] + H2O [cytosol] + Phosphatidylethanolamine (ditetradecanoyl, n-C14:0) [cytosol] → ADP [cytosol] + H+ [cytosol] + Phosphatidylethanolamine (ditetradecanoyl, n-C14:0) [periplasm] + Phosphate [cytosol] | several | 7.5.2.6 | WP_010865314.1 | -
PE180abcpp: Phosphatidylethanolamine transport via ABC system (n-C18:0, periplasm) | ATP [cytosol] + H2O [cytosol] + Phosphatidylethanolamine (dioctadecanoyl, n-C18:0) [cytosol] → ADP [cytosol] + H+ [cytosol] + Phosphatidylethanolamine (dioctadecanoyl, n-C18:0) [periplasm] + Phosphate [cytosol] | several | 7.5.2.6 | WP_010865314.1 | -
PE181abcpp: Phosphatidylethanolamine transport via ABC system (n-C18:1, periplasm) | ATP [cytosol] + H2O [cytosol] + Phosphatidylethanolamine (dioctadec-11-enoyl, n-C18:1) [cytosol] → ADP [cytosol] + H+ [cytosol] + Phosphatidylethanolamine (dioctadec-11-enoyl, n-C18:1) [periplasm] + Phosphate [cytosol] | several | 7.5.2.6 | WP_010865314.1 | -
PG141abcpp: Phosphatidylglycerol transport via ABC system (n-C14:1, periplasm) | ATP [cytosol] + H2O [cytosol] + Phosphatidylglycerol (ditetradec-7-enoyl, n-C14:1) [cytosol] → ADP [cytosol] + H+ [cytosol] + Phosphatidylglycerol (ditetradec-7-enoyl, n-C14:1) [periplasm] + Phosphate [cytosol] | several | 7.5.2.6 | WP_010865314.1 | -
PG160abcpp: Phosphatidylglycerol transport via ABC system (n-C16:0, periplasm) | ATP [cytosol] + H2O [cytosol] + Phosphatidylglycerol (dihexadecanoyl, n-C16:0) [cytosol] → ADP [cytosol] + H+ [cytosol] + Phosphatidylglycerol (dihexadecanoyl, n-C16:0) [periplasm] + Phosphate [cytosol] | several | 7.5.2.6 | WP_010865314.1 | -
PG180abcpp: Phosphatidylglycerol transport via ABC system (n-C18:0, periplasm) | ATP [cytosol] + H2O [cytosol] + Phosphatidylglycerol (dioctadecanoyl, n-C18:0) [cytosol] → ADP [cytosol] + H+ [cytosol] + Phosphatidylglycerol (dioctadecanoyl, n-C18:0) [periplasm] + Phosphate [cytosol] | several | 7.5.2.6 | WP_010865314.1 | -
PGP120abcpp: Phosphatidylglycerophosphate transport via ABC system (n-C12:0, periplasm) | ATP [cytosol] + H2O [cytosol] + Phosphatidylglycerophosphate (didodecanoyl, n-C12:0) [cytosol] → ADP [cytosol] + H+ [cytosol] + Phosphatidylglycerophosphate (didodecanoyl, n-C12:0) [periplasm] + Phosphate [cytosol] | several | 7.5.2.6 | WP_010865314.1 | -
PGP140abcpp: Phosphatidylglycerophosphate transport via ABC system (n-C14:0, periplasm) | ATP [cytosol] + H2O [cytosol] + Phosphatidylglycerophosphate (ditetradecanoyl, n-C14:0) [cytosol] → ADP [cytosol] + H+ [cytosol] + Phosphatidylglycerophosphate (ditetradecanoyl, n-C14:0) [periplasm] + Phosphate [cytosol] | several | 7.5.2.6 | WP_010865314.1 | -
PGP141abcpp: Phosphatidylglycerophosphate transport via ABC system (n-C14:1, periplasm) | ATP [cytosol] + H2O [cytosol] + Phosphatidylglycerophosphate (ditetradec-7-enoyl, n-C14:1) [cytosol] → ADP [cytosol] + H+ [cytosol] + Phosphatidylglycerophosphate (ditetradec-7-enoyl, n-C14:1) [periplasm] + Phosphate [cytosol] | several | 7.5.2.6 | WP_010865314.1 | -
SPMDabcpp: Spermidine transport via ABC system (periplasm) | ATP [cytosol] + H2O [cytosol] + Spermidine [periplasm] → ADP [cytosol] + H+ [cytosol] + Phosphate [cytosol] + Spermidine [cytosol] | several | 3.6.3.31, 7.6.2.11 | WP_004081574.1 or WP_004081576.1 | -
CO2tpp: CO2 transporter via diffusion (periplasm) | CO2 [periplasm] ⇌ CO2 [cytosol] | several | - | none (spontaneous) | -
ACALDtpp: Acetaldehyde reversible transport (periplasm) | Acetaldehyde [periplasm] ⇌ Acetaldehyde [cytosol] | several | - | none (spontaneous) | -
FALDtpp: Formaldehyde transport via diffusion (periplasm) | Formaldehyde [periplasm] ⇌ Formaldehyde [cytosol] | several | - | none (spontaneous) | -
GLYCtpp: Glycerol transport via channel (periplasm) | Glycerol [cytosol] ⇌ Glycerol [periplasm] | several | - | none (spontaneous) | -
H2Otpp: H2O transport via diffusion (periplasm) | H2O [periplasm] ⇌ H2O [cytosol] | several | - | none (spontaneous) | -
H2St1pp: H2s transport (periplasm) | Hydrogen sulfide [cytosol] → Hydrogen sulfide [periplasm] | several | - | none (spontaneous) | -
MEOHtrpp: Methanol reversible transport via diffusion (periplasm) | Methanol [periplasm] ⇌ Methanol [cytosol] | several | - | none (spontaneous) | -
ETOHtrpp: Ethanol reversible transport via diffusion (periplasm) | Ethanol [periplasm] ⇌ Ethanol [cytosol] | several | - | none (spontaneous) | -
DMSOtpp: Dimethyl sulfoxide transport via diffusion (periplasm) | Dimethyl sulfoxide [periplasm] ⇌ Dimethyl sulfoxide [cytosol] | several | - | none (spontaneous) | -
MN2tipp: Manganese transport in via permease (no H+) | Manganese [cytosol] → Manganese [periplasm] | several | - | - | -

Genes: WP_004083278.1, WP_004081255.1, WP_004080232.1, WP_004082546.1, WP_041426669.1, WP_004082545.1, WP_004083143.1, WP_004082693.1, WP_004080607.1, WP_004081444.1, WP_010865273.1, WP_004081448.1, WP_004082918.1, WP_004082449.1, WP_010865314.1, WP_004081574.1, WP_004081576.1, WP_004082684.1, WP_004080841.1, WP_004080606.1, WP_004080649.1, WP_004082178.1, WP_004082809.1, WP_238581565.1, WP_004080269.1, WP_004080271.1, WP_004080267.1, WP_004080424.1